META-1 (Salb-GEM): albaflavenone biosynthesis
Organism: Streptomyces albus J1074
5 reactions and 2 genes.

1. epi-isozizaene synthase, EC 4.2.3.37
   (2E,6E)-farnesyl diphosphate => (+)-epi-isozizaene + diphosphate  (system)
   Genes: AGI87968.1

2. (5R)-albaflavenol synthase
   (+)-epi-isozizaene + NADPH + oxygen + H+ => (5R)-albaflavenol + NADP+ + H2O  (system)
   Genes: AGI87967.1

3. (5R)-albaflavenol monooxygenase
   (5R)-albaflavenol + NADPH + oxygen + H+ => albaflavenone + NADP+ + 2 H2O  (system)
   Genes: AGI87967.1

4. (5S)-albaflavenol synthase
   (+)-epi-isozizaene + NADPH + oxygen + H+ => (5S)-albaflavenol + NADP+ + H2O  (system)
   Genes: AGI87967.1

5. (5S)-albaflavenol monooxygenase
   (5S)-albaflavenol + NADPH + oxygen + H+ => albaflavenone + NADP+ + 2 H2O  (system)
   Genes: AGI87967.1